# Degradation of flavonoids - Streptomyces sp. 769
KEGG pathway stre00946
Organism: Streptomyces sp. 769 (Prokaryotes > Bacteria > Actinomycetota > Streptomyces)
Genes are placed on KEGG's reference pathway by orthology. The organism may not use every step.
Class: Metabolism > Biosynthesis of other secondary metabolites

Flavonoids are polyphenolic compounds with the C6-C3-C6 skeleton structure. Natural flavonoids, including their O-glycoside and C-glycoside forms, are synthesized as plant secondary metabolites and thus ubiquitously found in foods of plant origin. Because of the potential health benefits of dietary flavonoids, there has been much interest in characterizing the involvement of gut microbiome and identifying key metabolites and their interactions. For example, equol metabolized from soy products is known to have estrogenic activity.

## Reactions
  Daidzin => Daidzein. Daidzin + H2O <=> Daidzein + beta-D-Glucose (R13051, EC 3.2.1.21). Catalysed by beta-glucosidase: GZL_06093, GZL_03699, GZL_01716; beta-glucosidase: GZL_05871.
  Genistin => Genistein. Genistin + H2O <=> Genistein + beta-D-Glucose (R13052, EC 3.2.1.21). Catalysed by beta-glucosidase: GZL_06093, GZL_03699, GZL_01716; beta-glucosidase: GZL_05871.
  Isoquercitrin => Quercetin. Isoquercitrin + H2O <=> Quercetin + beta-D-Glucose (R13065, EC 3.2.1.21). Catalysed by beta-glucosidase: GZL_06093, GZL_03699, GZL_01716; beta-glucosidase: GZL_05871.
  Naringenin 7-O-beta-D-glucoside => Naringenin. Naringenin 7-O-beta-D-glucoside + H2O <=> Naringenin + beta-D-Glucose (R13081, EC 3.2.1.21). Catalysed by beta-glucosidase: GZL_06093, GZL_03699, GZL_01716; beta-glucosidase: GZL_05871.
